A KEGG organism pathway
Organism: Thermoanaerobacter kivui (Prokaryotes > Bacteria > Clostridia > Thermoanaerobacter)
The steps and any description are KEGG's general ones. This genome's genes are matched to them by orthology.

Reaction sequence 1:
(1) Acetyl-[acyl-carrier protein] + Malonyl-[acyl-carrier protein] => Acetoacetyl-[acp]. Acetyl-[acyl-carrier protein] + Malonyl-[acyl-carrier protein] <=> Acetoacetyl-[acp] + CO2 + Acyl-carrier protein (R04355, EC 2.3.1.179). Catalysed by 3-oxoacyl-[acyl-carrier-protein] synthase II: fabF (TKV_c13860).
(2) Acetoacetyl-[acp] => (3R)-3-Hydroxybutanoyl-[acyl-carrier protein]. (3R)-3-Hydroxybutanoyl-[acyl-carrier protein] + NADP+ <=> Acetoacetyl-[acp] + NADPH + H+ (R04533, EC 1.1.1.100). Catalysed by 3-oxoacyl-[acyl-carrier protein] reductase: fabG1 (TKV_c00610), fabG2 (TKV_c13880).
(3) (3R)-3-Hydroxybutanoyl-[acyl-carrier protein] => But-2-enoyl-[acyl-carrier protein]. (3R)-3-Hydroxybutanoyl-[acyl-carrier protein] <=> But-2-enoyl-[acyl-carrier protein] + H2O (R04428, EC 4.2.1.59). Catalysed by 3-hydroxyacyl-[acyl-carrier-protein] dehydratase: fabZ (TKV_c01750).
(4) But-2-enoyl-[acyl-carrier protein] => Butyryl-[acp]. Butyryl-[acp] + NAD+ <=> But-2-enoyl-[acyl-carrier protein] + NADH + H+ (R04429, EC 1.3.1.9). Catalysed by enoyl-[acyl-carrier protein] reductase II: TKV_c13900.
(5) Butyryl-[acp] + Malonyl-[acyl-carrier protein] => 3-Oxohexanoyl-[acp]. Butyryl-[acp] + Malonyl-[acyl-carrier protein] <=> 3-Oxohexanoyl-[acp] + CO2 + Acyl-carrier protein (R04952, EC 2.3.1.179). Catalysed by 3-oxoacyl-[acyl-carrier-protein] synthase II: fabF.
(6) 3-Oxohexanoyl-[acp] => (3R)-3-Hydroxyhexanoyl-[acyl-carrier protein]. (3R)-3-Hydroxyhexanoyl-[acyl-carrier protein] + NADP+ <=> 3-Oxohexanoyl-[acp] + NADPH + H+ (R04953, EC 1.1.1.100). Catalysed by 3-oxoacyl-[acyl-carrier protein] reductase: fabG1, fabG2.
(7) (3R)-3-Hydroxyhexanoyl-[acyl-carrier protein] => trans-Hex-2-enoyl-[acp]. (3R)-3-Hydroxyhexanoyl-[acyl-carrier protein] <=> trans-Hex-2-enoyl-[acp] + H2O (R04954, EC 4.2.1.59). Catalysed by 3-hydroxyacyl-[acyl-carrier-protein] dehydratase: fabZ.
(8) trans-Hex-2-enoyl-[acp] => Hexanoyl-[acp]. Hexanoyl-[acp] + NAD+ <=> trans-Hex-2-enoyl-[acp] + NADH + H+ (R04955, EC 1.3.1.9). Catalysed by enoyl-[acyl-carrier protein] reductase II: TKV_c13900.
(9) Hexanoyl-[acp] + Malonyl-[acyl-carrier protein] => 3-Oxooctanoyl-[acp]. Hexanoyl-[acp] + Malonyl-[acyl-carrier protein] <=> 3-Oxooctanoyl-[acp] + CO2 + Acyl-carrier protein (R04957, EC 2.3.1.179). Catalysed by 3-oxoacyl-[acyl-carrier-protein] synthase II: fabF.
(10) 3-Oxooctanoyl-[acp] => (3R)-3-Hydroxyoctanoyl-[acyl-carrier protein]. (3R)-3-Hydroxyoctanoyl-[acyl-carrier protein] + NADP+ <=> 3-Oxooctanoyl-[acp] + NADPH + H+ (R04536, EC 1.1.1.100). Catalysed by 3-oxoacyl-[acyl-carrier protein] reductase: fabG1, fabG2.
(11) (3R)-3-Hydroxyoctanoyl-[acyl-carrier protein] => trans-Oct-2-enoyl-[acp]. (3R)-3-Hydroxyoctanoyl-[acyl-carrier protein] <=> trans-Oct-2-enoyl-[acp] + H2O (R04537, EC 4.2.1.59). Catalysed by 3-hydroxyacyl-[acyl-carrier-protein] dehydratase: fabZ.
(12) trans-Oct-2-enoyl-[acp] => Octanoyl-[acp]. Octanoyl-[acp] + NAD+ <=> trans-Oct-2-enoyl-[acp] + NADH + H+ (R04958, EC 1.3.1.9). Catalysed by enoyl-[acyl-carrier protein] reductase II: TKV_c13900.
(13) Octanoyl-[acp] + Malonyl-[acyl-carrier protein] => 3-Oxodecanoyl-[acp]. Octanoyl-[acp] + Malonyl-[acyl-carrier protein] <=> 3-Oxodecanoyl-[acp] + CO2 + Acyl-carrier protein (R04960, EC 2.3.1.179). Catalysed by 3-oxoacyl-[acyl-carrier-protein] synthase II: fabF.
(14) 3-Oxodecanoyl-[acp] => (3R)-3-Hydroxydecanoyl-[acyl-carrier protein]. (3R)-3-Hydroxydecanoyl-[acyl-carrier protein] + NADP+ <=> 3-Oxodecanoyl-[acp] + NADPH (R04534, EC 1.1.1.100). Catalysed by 3-oxoacyl-[acyl-carrier protein] reductase: fabG1, fabG2.
(15) (3R)-3-Hydroxydecanoyl-[acyl-carrier protein] => trans-Dec-2-enoyl-[acp]. (3R)-3-Hydroxydecanoyl-[acyl-carrier protein] <=> trans-Dec-2-enoyl-[acp] + H2O (R04535, EC 4.2.1.59). Catalysed by 3-hydroxyacyl-[acyl-carrier-protein] dehydratase: fabZ.
(16) trans-Dec-2-enoyl-[acp] => Decanoyl-[acp]. Decanoyl-[acp] + NAD+ <=> trans-Dec-2-enoyl-[acp] + NADH + H+ (R04961, EC 1.3.1.9). Catalysed by enoyl-[acyl-carrier protein] reductase II: TKV_c13900.
(17) Decanoyl-[acp] + Malonyl-[acyl-carrier protein] => 3-Oxododecanoyl-[acp]. Decanoyl-[acp] + Malonyl-[acyl-carrier protein] <=> 3-Oxododecanoyl-[acp] + CO2 + Acyl-carrier protein (R04963, EC 2.3.1.179). Catalysed by 3-oxoacyl-[acyl-carrier-protein] synthase II: fabF.
(18) 3-Oxododecanoyl-[acp] => (3R)-3-Hydroxydodecanoyl-[acyl-carrier protein]. (3R)-3-Hydroxydodecanoyl-[acyl-carrier protein] + NADP+ <=> 3-Oxododecanoyl-[acp] + NADPH + H+ (R04964, EC 1.1.1.100). Catalysed by 3-oxoacyl-[acyl-carrier protein] reductase: fabG1, fabG2.
(19) (3R)-3-Hydroxydodecanoyl-[acyl-carrier protein] => trans-Dodec-2-enoyl-[acp]. (3R)-3-Hydroxydodecanoyl-[acyl-carrier protein] <=> trans-Dodec-2-enoyl-[acp] + H2O (R04965, EC 4.2.1.59). Catalysed by 3-hydroxyacyl-[acyl-carrier-protein] dehydratase: fabZ.
(20) trans-Dodec-2-enoyl-[acp] => Dodecanoyl-[acyl-carrier protein]. Dodecanoyl-[acyl-carrier protein] + NAD+ <=> trans-Dodec-2-enoyl-[acp] + NADH + H+ (R04724, EC 1.3.1.9). Catalysed by enoyl-[acyl-carrier protein] reductase II: TKV_c13900.
(21) Dodecanoyl-[acyl-carrier protein] + Malonyl-[acyl-carrier protein] => 3-Oxotetradecanoyl-[acp]. Dodecanoyl-[acyl-carrier protein] + Malonyl-[acyl-carrier protein] <=> 3-Oxotetradecanoyl-[acp] + CO2 + Acyl-carrier protein (R04726, EC 2.3.1.179). Catalysed by 3-oxoacyl-[acyl-carrier-protein] synthase II: fabF.
(22) 3-Oxotetradecanoyl-[acp] => (3R)-3-Hydroxytetradecanoyl-[acyl-carrier protein]. (3R)-3-Hydroxytetradecanoyl-[acyl-carrier protein] + NADP+ <=> 3-Oxotetradecanoyl-[acp] + NADPH + H+ (R04566, EC 1.1.1.100). Catalysed by 3-oxoacyl-[acyl-carrier protein] reductase: fabG1, fabG2.
(23) (3R)-3-Hydroxytetradecanoyl-[acyl-carrier protein] => trans-Tetradec-2-enoyl-[acp]. (3R)-3-Hydroxytetradecanoyl-[acyl-carrier protein] <=> trans-Tetradec-2-enoyl-[acp] + H2O (R04568, EC 4.2.1.59). Catalysed by 3-hydroxyacyl-[acyl-carrier-protein] dehydratase: fabZ.
(24) trans-Tetradec-2-enoyl-[acp] => Tetradecanoyl-[acp]. Tetradecanoyl-[acp] + NAD+ <=> trans-Tetradec-2-enoyl-[acp] + NADH + H+ (R04966, EC 1.3.1.9). Catalysed by enoyl-[acyl-carrier protein] reductase II: TKV_c13900.
(25) Tetradecanoyl-[acp] + Malonyl-[acyl-carrier protein] => 3-Oxohexadecanoyl-[acp]. Tetradecanoyl-[acp] + Malonyl-[acyl-carrier protein] <=> 3-Oxohexadecanoyl-[acp] + CO2 + Acyl-carrier protein (R04968, EC 2.3.1.179). Catalysed by 3-oxoacyl-[acyl-carrier-protein] synthase II: fabF.
(26) 3-Oxohexadecanoyl-[acp] => (3R)-3-Hydroxypalmitoyl-[acyl-carrier protein]. (3R)-3-Hydroxypalmitoyl-[acyl-carrier protein] + NADP+ <=> 3-Oxohexadecanoyl-[acp] + NADPH + H+ (R04543, EC 1.1.1.100). Catalysed by 3-oxoacyl-[acyl-carrier protein] reductase: fabG1, fabG2.
(27) (3R)-3-Hydroxypalmitoyl-[acyl-carrier protein] => trans-Hexadec-2-enoyl-[acp]. (3R)-3-Hydroxypalmitoyl-[acyl-carrier protein] <=> trans-Hexadec-2-enoyl-[acp] + H2O (R04544, EC 4.2.1.59). Catalysed by 3-hydroxyacyl-[acyl-carrier-protein] dehydratase: fabZ.
(28) trans-Hexadec-2-enoyl-[acp] => Hexadecanoyl-[acp]. Hexadecanoyl-[acp] + NAD+ <=> trans-Hexadec-2-enoyl-[acp] + NADH + H+ (R04969, EC 1.3.1.9). Catalysed by enoyl-[acyl-carrier protein] reductase II: TKV_c13900.

Reaction sequence 2 (genes listed for only part of it):
(1) Acetyl-CoA => Malonyl-CoA. Reaction R00742. No gene is listed for this step.
(2) Malonyl-CoA => Malonyl-[acyl-carrier protein]. Malonyl-CoA + Acyl-carrier protein <=> CoA + Malonyl-[acyl-carrier protein] (R01626, EC 2.3.1.39). Catalysed by [acyl-carrier-protein] S-malonyltransferase: fabD (TKV_c13890).
(3) From the substrate of step 1: Acetyl-CoA => Acetyl-[acyl-carrier protein]. Reaction R01624. No gene is listed for this step.
(4) Acetyl-[acyl-carrier protein] + Malonyl-[acyl-carrier protein] => Acetoacetyl-[acp]. Reaction R04355 (fabF), as in step 1 of reaction sequence 1.
* Alternative to steps 3-4: Acetyl-CoA + Malonyl-[acyl-carrier protein] => Acetoacetyl-[acp]. Acetyl-CoA + Malonyl-[acyl-carrier protein] <=> Acetoacetyl-[acp] + CoA + CO2 (R10707, EC 2.3.1.180). Catalysed by 3-oxoacyl-[acyl-carrier-protein] synthase III: fabH (TKV_c13910).

Further reactions:
* Hexadecanoic acid => Palmitoyl-CoA. ATP + Hexadecanoic acid + CoA <=> AMP + Palmitoyl-CoA + Diphosphate (R01280, EC 6.2.1.3). Catalysed by long-chain-fatty-acid---CoA ligase: lcfB1 (TKV_c09480), lcfB2 (TKV_c17900).
* Hexadecanoyl-[acp] => 3-Oxostearoyl-[acp]. Hexadecanoyl-[acp] + Malonyl-[acyl-carrier protein] <=> 3-Oxostearoyl-[acp] + Acyl-carrier protein + CO2 (R07762, EC 2.3.1.179). Catalysed by 3-oxoacyl-[acyl-carrier-protein] synthase II: fabF.
* 3-Oxostearoyl-[acp] => (3R)-3-Hydroxyoctadecanoyl-[acyl-carrier protein]. 3-Oxostearoyl-[acp] + NADPH + H+ <=> (3R)-3-Hydroxyoctadecanoyl-[acyl-carrier protein] + NADP+ (R07763, EC 1.1.1.100). Catalysed by 3-oxoacyl-[acyl-carrier protein] reductase: fabG1, fabG2.
* (3R)-3-Hydroxyoctadecanoyl-[acyl-carrier protein] => (2E)-Octadecenoyl-[acp]. (3R)-3-Hydroxyoctadecanoyl-[acyl-carrier protein] <=> (2E)-Octadecenoyl-[acp] + H2O (R07764, EC 2.3.1.-, 4.2.1.-). Catalysed by 3-hydroxyacyl-[acyl-carrier-protein] dehydratase: fabZ.
* (2E)-Octadecenoyl-[acp] => Octadecanoyl-[acyl-carrier protein]. (2E)-Octadecenoyl-[acp] + NADH + H+ <=> Octadecanoyl-[acyl-carrier protein] + NAD+ (R07765, EC 1.3.1.9). Catalysed by enoyl-[acyl-carrier protein] reductase II: TKV_c13900.

This pathway is Fatty acid metabolism - Thermoanaerobacter kivui.
KEGG pathway tki01212
Class: Pathway map

Modules complete in this genome:
* beta-Oxidation, acyl-CoA synthesis (M00086)
* Fatty acid biosynthesis, elongation (M00083)
